AGORA2 Lysinibacillus sphaericus C3 41: Glycine, serine, alanine, and threonine metabolism
Organism: Lysinibacillus sphaericus C3 41
22 reactions and 29 genes.
Reactions are grouped by the subsystem they have in other AGORA2 strains.

reaction | equation | compartment | EC | gene rule | PMID
aspartate kinase, irreversible | L-aspartate + ATP => 4-Phospho-L-aspartate + ADP | cytoplasm | - | 444177.5.peg.2551 or 444177.5.peg.4133 | -
aspartate-semialdehyde dehydrogenase | L-Aspartate 4-semialdehyde + NADP+ + phosphate <=> 4-Phospho-L-aspartate + H+ + NADPH | cytoplasm | 1.2.1.11 | 444177.5.peg.1727 | -
choline dehydrogenase | Choline + NAD+ => betaine aldehyde + H+ + NADH | cytoplasm | 1.1.1.-, 1.1.1.1 | g.1506.peg.485 or g.1506.peg.2964 or g.1506.peg.1216 or g.1506.peg.3340 | -
pro-D[c]:oxygen oxidoreductase (deaminating) | O2 + D-proline => 1-pyrroline-2-carboxylate + Hydrogen peroxide + H+ | cytoplasm | 1.4.3.3 | g.1506.peg.1748 | -
glycine hydroxymethyltransferase | L-serine + 5,6,7,8-Tetrahydrofolate => Glycine + H2O + 5,10-Methylenetetrahydrofolate | cytoplasm | - | 444177.5.peg.1129 | -
glycine-cleavage complex | Glycine + H+ + Lipoylprotein => S-Aminomethyldihydrolipoylprotein + CO2 | cytoplasm | 1.4.4.2 | g.1506.peg.2034 or g.1506.peg.2897 | -
glycine cleavage complex | S-Aminomethyldihydrolipoylprotein + 5,6,7,8-Tetrahydrofolate => Dihydrolipolprotein + 5,10-Methylenetetrahydrofolate + Ammonium | cytoplasm | 2.1.2.10 | (g.1506.peg.4515 and g.1506.peg.2801) or g.1506.peg.2760 | -
glycine-cleavage complex | Dihydrolipolprotein + NAD+ => H+ + Lipoylprotein + NADH | cytoplasm | 1.8.1.4 | g.1506.peg.860 or (unknown gene and g.1506.peg.4515) or (g.1506.peg.2034 and g.1506.peg.2897 and g.1506.peg.4515) | -
glycine C-acetyltransferase | Acetyl-CoA + Glycine <=> L-2-amino-3-oxobutanoic acid + CoA | cytoplasm | 2.3.1.29 | 444177.5.peg.1033 | -
Threonine Aldolase | L-threonine <=> Acetaldehyde + Glycine | cytoplasm | 4.1.2.5 | 444177.5.peg.2622 | -
homoserine dehydrogenase (NADH) | L-homoserine + NAD+ <=> L-Aspartate 4-semialdehyde + H+ + NADH | cytoplasm | 1.1.1.3 | 444177.5.peg.971 | -
homoserine dehydrogenase (NADPH) | L-homoserine + NADP+ <=> L-Aspartate 4-semialdehyde + H+ + NADPH | cytoplasm | 1.1.1.3 | 444177.5.peg.971 | -
homoserine kinase | ATP + L-homoserine => ADP + H+ + O-phosphonato-L-homoserine(2-) | cytoplasm | 2.7.1.39 | 444177.5.peg.4430 | -
Threonine Synthase | H2O + O-phosphonato-L-homoserine(2-) => phosphate + L-threonine | cytoplasm | 4.2.3.1 | 444177.5.peg.4429 | -
L-threonine dehydrogenase | NAD+ + L-threonine => L-2-amino-3-oxobutanoic acid + H+ + NADH | cytoplasm | 1.1.1.103 | 444177.5.peg.1049 | -
L-Threonine Deaminase | L-threonine => 2-Oxobutanoate + Ammonium | cytoplasm | 4.3.1.19 | 444177.5.peg.1056 | -
3-Phospho-D-glycerateNAD+ 2-oxidoreductase | 3-Phospho-D-glycerate + NAD+ <=> 3-phosphonatooxypyruvate(3-) + H+ + NADH | cytoplasm | 1.1.1.95 | 444177.5.peg.2983 or 444177.5.peg.527 | -
Phosphoserine Transaminase | 3-phosphonatooxypyruvate(3-) + L-glutamate => 2-Oxoglutarate + O-Phospho-L-serine | cytoplasm | 2.6.1.52 | 444177.5.peg.2273 or 444177.5.peg.3746 | -
d_Serine deaminase | D-serine => Ammonium + Pyruvate | cytoplasm | 4.3.1.18 | g.1506.peg.1417 | -
serine-pyruvate aminotransferase | Pyruvate + L-serine <=> L-alanine + 3-hydroxypyruvate | cytoplasm | 2.6.1.51 | g.1506.peg.1215 and unknown gene | -
glycerate dehydrogenase | H+ + 3-hydroxypyruvate + NADH <=> D-glycerate + NAD+ | cytoplasm | 1.1.1.29 | g.1506.peg.4248 or g.1506.peg.4248 or g.1506.peg.4248 | -
Glycerate dehydrogenase (NADP) | H+ + 3-hydroxypyruvate + NADPH <=> D-glycerate + NADP+ | cytoplasm | 1.1.1.79, 1.1.1.81 | g.1506.peg.4248 or g.1506.peg.4248 | -

Genes: 444177.5.peg.1727, 444177.5.peg.2551, 444177.5.peg.4133, g.1506.peg.485, g.1506.peg.2964, g.1506.peg.1216, g.1506.peg.3340, g.1506.peg.1748, g.1506.peg.2034, g.1506.peg.2897, g.1506.peg.4515, g.1506.peg.2801, g.1506.peg.2760, g.1506.peg.860, 444177.5.peg.1129, 444177.5.peg.1033, g.1506.peg.4248, 444177.5.peg.971, 444177.5.peg.4430, 444177.5.peg.2983, 444177.5.peg.527, 444177.5.peg.2273, 444177.5.peg.3746, g.1506.peg.1417, g.1506.peg.1215, 444177.5.peg.2622, 444177.5.peg.1049, 444177.5.peg.1056, 444177.5.peg.4429